# Purine metabolism - Paenarthrobacter sp. YJN-5
KEGG pathway payj00230
Organism: Paenarthrobacter sp. YJN-5 (Prokaryotes > Bacteria > Actinomycetota > Paenarthrobacter)
The steps and any description are KEGG's general ones. This genome's genes are matched to them by orthology.
Only part of this genome's gene assignments is listed here.
Class: Metabolism > Nucleotide metabolism

## De novo purine biosynthesis, PRPP + glutamine => IMP (module M00048, complete in this genome)
(1) 5-Phospho-alpha-D-ribose 1-diphosphate + L-Glutamine => 5-Phosphoribosylamine. Reaction R01072.
(2) 5-Phosphoribosylamine => 5'-Phosphoribosylglycinamide. ATP + 5-Phosphoribosylamine + Glycine <=> ADP + Orthophosphate + 5'-Phosphoribosylglycinamide (R04144, EC 6.3.4.13). Catalysed by phosphoribosylamine---glycine ligase: purD (HMI59_03990).
(3) 5'-Phosphoribosylglycinamide => 5'-Phosphoribosyl-N-formylglycinamide. Reaction R04325 or R06974.
(4) 5'-Phosphoribosyl-N-formylglycinamide => 2-(Formamido)-N1-(5'-phosphoribosyl)acetamidine. ATP + 5'-Phosphoribosyl-N-formylglycinamide + L-Glutamine + H2O <=> ADP + Orthophosphate + 2-(Formamido)-N1-(5'-phosphoribosyl)acetamidine + L-Glutamate (R04463, EC 6.3.5.3). Catalysed by phosphoribosylformylglycinamidine synthase subunit PurS: purS (HMI59_18330); phosphoribosylformylglycinamidine synthase subunit PurQ / glutaminase: purQ (HMI59_18335); phosphoribosylformylglycinamidine synthase subunit PurL: purL (HMI59_18340).
(5) 2-(Formamido)-N1-(5'-phosphoribosyl)acetamidine => Aminoimidazole ribotide. Reaction R04208.
(6) Aminoimidazole ribotide => 5-Carboxyamino-1-(5-phospho-D-ribosyl)imidazole. Reaction R07404.
(7) 5-Carboxyamino-1-(5-phospho-D-ribosyl)imidazole <=> 1-(5-Phospho-D-ribosyl)-5-amino-4-imidazolecarboxylate (R07405, EC 5.4.99.18). Catalysed by 5-(carboxyamino)imidazole ribonucleotide mutase: purE (HMI59_15150).
(8) 1-(5-Phospho-D-ribosyl)-5-amino-4-imidazolecarboxylate <=> 1-(5'-Phosphoribosyl)-5-amino-4-(N-succinocarboxamide)-imidazole. ATP + 1-(5-Phospho-D-ribosyl)-5-amino-4-imidazolecarboxylate + L-Aspartate <=> ADP + Orthophosphate + 1-(5'-Phosphoribosyl)-5-amino-4-(N-succinocarboxamide)-imidazole (R04591, EC 6.3.2.6). Catalysed by phosphoribosylaminoimidazole-succinocarboxamide synthase: HMI59_03995.
(9) 1-(5'-Phosphoribosyl)-5-amino-4-(N-succinocarboxamide)-imidazole <=> 1-(5'-Phosphoribosyl)-5-amino-4-imidazolecarboxamide. 1-(5'-Phosphoribosyl)-5-amino-4-(N-succinocarboxamide)-imidazole <=> Fumarate + 1-(5'-Phosphoribosyl)-5-amino-4-imidazolecarboxamide (R04559, EC 4.3.2.2). Catalysed by adenylosuccinate lyase: purB (HMI59_01785).
(10) 1-(5'-Phosphoribosyl)-5-amino-4-imidazolecarboxamide => 1-(5'-Phosphoribosyl)-5-formamido-4-imidazolecarboxamide. 10-Formyltetrahydrofolate + 1-(5'-Phosphoribosyl)-5-amino-4-imidazolecarboxamide <=> Tetrahydrofolate + 1-(5'-Phosphoribosyl)-5-formamido-4-imidazolecarboxamide (R04560, EC 2.1.2.3). Catalysed by phosphoribosylaminoimidazolecarboxamide formyltransferase / IMP cyclohydrolase: purH (HMI59_15630).
(11) 1-(5'-Phosphoribosyl)-5-formamido-4-imidazolecarboxamide <=> IMP. IMP + H2O <=> 1-(5'-Phosphoribosyl)-5-formamido-4-imidazolecarboxamide (R01127, EC 3.5.4.10). Catalysed by phosphoribosylaminoimidazolecarboxamide formyltransferase / IMP cyclohydrolase: purH.

## Adenine ribonucleotide biosynthesis, IMP => ADP,ATP (module M00049, complete in this genome)
(1) IMP => N6-(1,2-Dicarboxyethyl)-AMP. GTP + IMP + L-Aspartate <=> GDP + Orthophosphate + N6-(1,2-Dicarboxyethyl)-AMP (R01135, EC 6.3.4.4). Catalysed by adenylosuccinate synthase: HMI59_18555.
(2) N6-(1,2-Dicarboxyethyl)-AMP => AMP. N6-(1,2-Dicarboxyethyl)-AMP <=> Fumarate + AMP (R01083, EC 4.3.2.2). Catalysed by adenylosuccinate lyase: purB.
(3) AMP <=> ADP. ATP + AMP <=> 2 ADP (R00127, EC 2.7.4.3). Catalysed by adenylate kinase: HMI59_06225.
(4) ADP <=> ATP. ATP + NDP <=> ADP + Nucleoside triphosphate (R00331, EC 2.7.4.6). Catalysed by nucleoside-diphosphate kinase: ndk (HMI59_10050).

## Deoxyribonucleotide biosynthesis, ADP/GDP/CDP/UDP => dATP/dGTP/dCTP/dUTP (module M00053, complete in this genome)
(1) ADP => dADP. dADP + Thioredoxin disulfide + H2O <=> Thioredoxin + ADP (R02017, EC 1.17.4.1). Catalysed by ribonucleoside-diphosphate reductase alpha chain: nrdE (HMI59_10205), nrdE (HMI59_21340); ribonucleoside-diphosphate reductase beta chain: nrdF (HMI59_10210), nrdF (HMI59_21345).
(2) dADP <=> dATP. ATP + dADP <=> ADP + dATP (R01137, EC 2.7.4.6). Catalysed by nucleoside-diphosphate kinase: ndk.
(3) New starting compound: GDP => dGDP. dGDP + Thioredoxin disulfide + H2O <=> GDP + Thioredoxin (R02019, EC 1.17.4.1). Catalysed by ribonucleoside-diphosphate reductase alpha chain: nrdE; ribonucleoside-diphosphate reductase beta chain: nrdF.
(4) dGDP <=> dGTP. ATP + dGDP <=> ADP + dGTP (R01857, EC 2.7.4.6). Catalysed by nucleoside-diphosphate kinase: ndk.
(5) New starting compound: CDP => dCDP. dCDP + Thioredoxin disulfide + H2O <=> Thioredoxin + CDP (R02024, EC 1.17.4.1). Catalysed by ribonucleoside-diphosphate reductase alpha chain: nrdE; ribonucleoside-diphosphate reductase beta chain: nrdF.
(6) dCDP => dCTP. ATP + dCDP <=> ADP + dCTP (R02326, EC 2.7.4.6). Catalysed by nucleoside-diphosphate kinase: ndk.
(7) New starting compound: UDP => dUDP. dUDP + Thioredoxin disulfide + H2O <=> Thioredoxin + UDP (R02018, EC 1.17.4.1). Catalysed by ribonucleoside-diphosphate reductase alpha chain: nrdE; ribonucleoside-diphosphate reductase beta chain: nrdF.
(8) dUDP => dUTP. ATP + dUDP <=> ADP + dUTP (R02331, EC 2.7.4.6). Catalysed by nucleoside-diphosphate kinase: ndk.

## Guanine ribonucleotide biosynthesis, IMP => GDP,GTP (module M00050, partly present)
(1) IMP => Xanthosine 5'-phosphate. Reaction R01130.
(2) Xanthosine 5'-phosphate => GMP. Reaction R01230 or R01231.
(3) GMP <=> GDP. ATP + GMP <=> ADP + GDP (R00332, EC 2.7.4.8). Catalysed by guanylate kinase: gmk (HMI59_10550).
(4) GDP <=> GTP. ATP + GDP <=> ADP + GTP (R00330, EC 2.7.4.6). Catalysed by nucleoside-diphosphate kinase: ndk.

## Further reactions
  IMP => Inosine. IMP + H2O <=> Inosine + Orthophosphate (R01126, EC 3.1.3.5). Catalysed by 5'-nucleotidase: HMI59_17475.
  AMP => Adenosine. AMP + H2O <=> Adenosine + Orthophosphate (R00183, EC 3.1.3.5). Catalysed by 5'-nucleotidase: HMI59_17475.
  Urate => 5-Hydroxyisourate. Urate + Oxygen + H2O <=> 5-Hydroxyisourate + Hydrogen peroxide (R02106, EC 1.7.3.3). Catalysed by urate oxidase: pucL (HMI59_03900).
  5-Hydroxyisourate => 5-Hydroxy-2-oxo-4-ureido-2,5-dihydro-1H-imidazole-5-carboxylate. 5-Hydroxyisourate + H2O <=> 5-Hydroxy-2-oxo-4-ureido-2,5-dihydro-1H-imidazole-5-carboxylate (R06601, EC 3.5.2.17). Catalysed by 5-hydroxyisourate hydrolase: uraH (HMI59_03440).
  (S)-Allantoin <=> Allantoate. (S)-Allantoin + H2O <=> Allantoate (R02425, EC 3.5.2.5). Catalysed by allantoinase: allB (HMI59_03505).
  GMP => Guanosine. GMP + H2O <=> Guanosine + Orthophosphate (R01227, EC 3.1.3.5). Catalysed by 5'-nucleotidase: HMI59_17475.
  Hypoxanthine => IMP. IMP + Diphosphate <=> Hypoxanthine + 5-Phospho-alpha-D-ribose 1-diphosphate (R01132, EC 2.4.2.8). Catalysed by hypoxanthine phosphoribosyltransferase: hpt (HMI59_20505).
  dAMP <=> dADP. ATP + dAMP <=> ADP + dADP (R01547, EC 2.7.4.3). Catalysed by adenylate kinase: HMI59_06225.
  dAMP <=> Deoxyadenosine. dAMP + H2O <=> Deoxyadenosine + Orthophosphate (R02088, EC 3.1.3.5). Catalysed by 5'-nucleotidase: HMI59_17475.
  Xanthine => Xanthosine 5'-phosphate. Xanthosine 5'-phosphate + Diphosphate <=> Xanthine + 5-Phospho-alpha-D-ribose 1-diphosphate (R02142, EC 2.4.2.8). Catalysed by hypoxanthine phosphoribosyltransferase: hpt.
  Xanthosine 5'-phosphate => Xanthosine. Xanthosine 5'-phosphate + H2O <=> Xanthosine + Orthophosphate (R02719, EC 3.1.3.5). Catalysed by 5'-nucleotidase: HMI59_17475.
  (S)-Ureidoglycine => (S)-Ureidoglycolate. (S)-Ureidoglycine + H2O <=> (S)-Ureidoglycolate + Ammonia (R05554, EC 3.5.3.26). Catalysed by (S)-ureidoglycine aminohydrolase: HMI59_03870.
  Urea => HCO3- + Ammonia. Urea + 2 H2O <=> HCO3- + 2 Ammonia (R13420, EC 3.5.1.5). Catalysed by urease subunit alpha: ureC (HMI59_20085).
  Guanine => GMP. GMP + Diphosphate <=> Guanine + 5-Phospho-alpha-D-ribose 1-diphosphate (R01229, EC 2.4.2.8). Catalysed by hypoxanthine phosphoribosyltransferase: hpt.
  dGTP => dGMP. dGTP + H2O <=> dGMP + Diphosphate (R01855, EC 3.6.1.-). Catalysed by XTP/dITP diphosphohydrolase: rdgB (HMI59_08270).
  dGMP <=> Deoxyguanosine. dGMP + H2O <=> Deoxyguanosine + Orthophosphate (R01968, EC 3.1.3.5). Catalysed by 5'-nucleotidase: HMI59_17475.
  dGMP <=> dGDP. ATP + dGMP <=> ADP + dGDP (R02090, EC 2.7.4.8). Catalysed by guanylate kinase: gmk.
  N6-Succino-2-amino-2'-deoxyadenylate => dZMP. N6-Succino-2-amino-2'-deoxyadenylate <=> dZMP + Fumarate (R12851, EC 4.3.2.2). Catalysed by adenylosuccinate lyase: purB.
  dZMP => dZDP. dZMP + ATP <=> dZDP + ADP (R12852, EC 2.7.4.8). Catalysed by guanylate kinase: gmk.
  dZDP => dZTP. dZDP + ATP <=> dZTP + ADP (R12853, EC 2.7.4.6). Catalysed by nucleoside-diphosphate kinase: ndk.
  IDP <=> ITP. ATP + IDP <=> ADP + ITP (R00722, EC 2.7.4.6). Catalysed by nucleoside-diphosphate kinase: ndk.
  ITP => IMP. ITP + H2O <=> IMP + Diphosphate (R00720, EC 3.6.1.66). Catalysed by XTP/dITP diphosphohydrolase: rdgB.
  XTP => Xanthosine 5'-phosphate. XTP + H2O <=> Xanthosine 5'-phosphate + Diphosphate (R02720, EC 3.6.1.66). Catalysed by XTP/dITP diphosphohydrolase: rdgB.
  dIDP <=> dITP. ATP + dIDP <=> ADP + dITP (R03530, EC 2.7.4.6). Catalysed by nucleoside-diphosphate kinase: ndk.
  dITP => 2'-Deoxyinosine 5'-phosphate. dITP + H2O <=> 2'-Deoxyinosine 5'-phosphate + Diphosphate (R03531, EC 3.6.1.66). Catalysed by XTP/dITP diphosphohydrolase: rdgB.
  Sulfate => Adenylyl sulfate. ATP + Sulfate <=> Diphosphate + Adenylyl sulfate (R00529, EC 2.7.7.4). Catalysed by sulfate adenylyltransferase subunit 2: cysD (HMI59_05475).

## Modules complete in this genome
  De novo purine biosynthesis, PRPP + glutamine => IMP (M00048)
  Adenine ribonucleotide biosynthesis, IMP => ADP,ATP (M00049)
  Deoxyribonucleotide biosynthesis, ADP/GDP/CDP/UDP => dATP/dGTP/dCTP/dUTP (M00053)
